One subsystem of bin_013 (David-Lee86/min-com-choc), a genome-scale metabolic model of an organism or community that the file does not name: 3 reactions and 7 genes.

- ATP + acetate <-> ADP + acetyl phosphate in the cytosol. ATP:acetate phosphotransferase, encoded by (bin_013_contig58_54661_56193_+) or (bin_013_contig8_10526_11728_-).
- pyruvate + coenzyme A -> formate + acetyl-CoA in the cytosol. formate C-acetyltransferase, encoded by (bin_013_contig62_101743_102195_-) or (bin_013_contig62_102249_104024_-) or (bin_013_contig16_83267_83650_-).
- phosphate + acetyl-CoA -> acetyl phosphate + coenzyme A in the cytosol. Acetyl-CoA:orthophosphate acetyltransferase, encoded by (bin_013_contig8_9931_10452_-) or (bin_013_contig8_8303_9814_-).

Subsystem: pyruvate fermentation to acetate IV